Cardiolipin Biosynthesis CL(18:1(9Z)/20:2(11Z,14Z)/20:3(11Z,14Z,17Z)/22:5(7Z,10Z,13Z,16Z,19Z)) (SMP0292706)

Organism: Mus musculus
Category: Metabolite Pathway / Metabolic

Summary:
Cardiolipin (CL) is an important component of the inner mitochondrial membrane where it constitutes about 20% of the total lipid composition. It is essential for the optimal function of numerous enzymes that are involved in mitochondrial energy metabolism (Wikipedia). Cardiolipin biosynthesis occurs mainly in the mitochondria, but there also exists an alternative synthesis route for CDP-diacylglycerol that takes place in the endoplasmic reticulum. This second route may supplement this pathway. All membrane-localized enzymes are coloured dark green in the image. First, dihydroxyacetone phosphate (or glycerone phosphate) from glycolysis is used by the cytosolic enzyme glycerol-3-phosphate dehydrogenase [NAD(+)] to synthesize sn-glycerol 3-phosphate. Second, the mitochondrial outer membrane enzyme glycerol-3-phosphate acyltransferase esterifies an acyl-group to the sn-1 position of sn-glycerol 3-phosphate to form 1-acyl-sn-glycerol 3-phosphate (lysophosphatidic acid or LPA). Third, the enzyme 1-acyl-sn-glycerol-3-phosphate acyltransferase converts LPA into phosphatidic acid (PA or 1,2-diacyl-sn-glycerol 3-phosphate) by esterifying an acyl-group to the sn-2 position of the glycerol backbone. PA is then transferred to the inner mitochondrial membrane to continue cardiolipin synthesis. Fourth, magnesium-dependent phosphatidate cytidylyltransferase catalyzes the conversion of PA into CDP-diacylglycerol. Fifth, CDP-diacylglycerol--glycerol-3-phosphate 3-phosphatidyltransferase synthesizes phosphatidylglycerophosphate (PGP). Sixth, phosphatidylglycerophosphatase and protein-tyrosine phosphatase dephosphorylates PGP to form phosphatidylglycerol (PG). Last, cardiolipin synthase catalyzes the synthesis of cardiolipin by transferring a phosphatidyl group from a second CDP-diacylglycerol to PG. It requires a divalent metal cation cofactor.

Reactions among these elements:
1. Dihydroxyacetone phosphate + NADH => Glycerol 3-phosphate + NAD; enzyme: Glycerol-3-phosphate dehydrogenase [NAD(+)], cytoplasmic (Gpd1)
2. Oleoyl-CoA + Glycerol 3-phosphate => Coenzyme A + LysoPA(18:1(9Z)/0:0); enzyme: Glycerol-3-phosphate acyltransferase (Gpam), glycerol-3-phosphate acyltransferase
3. LysoPA(18:1(9Z)/0:0) + Eicosadienoyl-CoA => Coenzyme A + PA(18:1(9Z)/20:2(11Z,14Z)); enzyme: 1-Acyl-sn-glycerol-3-phosphate acyltransferase epsilon

Proteins:
Glycerol-3-phosphate dehydrogenase [NAD(+)], cytoplasmic (Gpd1, P13707); Glycerol-3-phosphate dehydrogenase [NAD(+)], cytoplasmic (Gpd1, Q5DTS5); 1-Acyl-sn-glycerol-3-phosphate acyltransferase epsilon (Agpat5, Q9D1E8); 1-acyl-sn-glycerol-3-phosphate acyltransferase epsilon (Agpat5, Q8CGN6); Phosphatidate cytidylyltransferase 2 (Cds2, Q99L43); Phosphatidate cytidylyltransferase 2 (Cds2, Q6NSU1); CDP-diacylglycerol--glycerol-3-phosphate 3-phosphatidyltransferase, mitochondrial (Pgs1, Q8BHF7); CDP-diacylglycerol--glycerol-3-phosphate 3-phosphatidyltransferase, mitochondrial (Pgs1, Q8R4R7); Phosphatidylglycerophosphatase and protein-tyrosine phosphatase 1 (Ptpmt1, Q66GT5); Phosphatidylglycerophosphatase and protein-tyrosine phosphatase 1 (Ptpmt1, Q9D622); Glycerol-3-phosphate acyltransferase

Genes in the diagram:
Gpam

Metabolites:
Coenzyme A; Cytidine monophosphate; Cytidine triphosphate; Dihydroxyacetone phosphate; Eicosadienoyl-CoA; Glycerol 3-phosphate; Hydrogen Ion; LysoPA(18:1(9Z)/0:0); NAD; NADH; Oleoyl-CoA; PA(18:1(9Z)/20:2(11Z,14Z)); PG(16:0/16:0); Phosphate; Pyrophosphate; Water

References:
PMID 3027100, PMID 3755721, PMID 3015943, PMID 1721057, PMID 16682971, PMID 16141072